fatty acid salvage in an organism or community that the file does not name
Subsystem of Creole Potato Metabolic Model v1.3 - Criolla Colombia (oquinterol/GEMs-Phureja-Creole), a genome-scale metabolic model of an organism or community that the file does not name. It holds 3 reactions and 16 genes.
The model file names no subsystems; reactions are grouped by the subsystem or pathway that their identifiers have in BiGG, VMH, KEGG or MetaCyc, so a group may be only a fragment of its pathway.

reaction | equation | compartment | EC | gene rule | PMID
fatty-acid--CoA ligase (decanoate), peroxisomal | ATP + CoA + Decanoate ⇌ PPi + AMP + H+ + Decanoyl-CoA | d0 | 6.2.1.3 | g116406.t1 or g117224.t1 or g118368.t1 or g120520.t1 or g121339.t1 or g121341.t1 or g138557.t1 or g158378.t1 or g158379.t1 or AAE15 or LACS9 or g202757.t1 or g204200.t1 or g21156.t1 or LACS7 or LACS2 | -
fatty-acid--CoA ligase (decanoate), peroxisomal | ATP + CoA + Decanoate ⇌ PPi + AMP + H+ + Decanoyl-CoA | r0 | 6.2.1.3 | g116406.t1 or g117224.t1 or g118368.t1 or g120520.t1 or g121339.t1 or g121341.t1 or g138557.t1 or g158378.t1 or g158379.t1 or AAE15 or LACS9 or g202757.t1 or g204200.t1 or g21156.t1 or LACS7 or LACS2 | -
fatty-acid--CoA ligase (decanoate), peroxisomal | ATP + CoA + Decanoate ⇌ PPi + AMP + H+ + Decanoyl-CoA | compartment x0 | 6.2.1.3 | g116406.t1 or g117224.t1 or g118368.t1 or g120520.t1 or g121339.t1 or g121341.t1 or g138557.t1 or g158378.t1 or g158379.t1 or AAE15 or LACS9 or g202757.t1 or g204200.t1 or g21156.t1 or LACS7 or LACS2 | -

Genes: g116406.t1, g117224.t1, g118368.t1, g120520.t1, g121339.t1, g121341.t1, g138557.t1, g158378.t1, g158379.t1, AAE15, LACS9, g202757.t1, g204200.t1, g21156.t1, LACS7, LACS2